One subsystem of The Consensus Genome-Scale Metabolic Model of Yeast (hongzhonglu/digital_cell_course), a genome-scale metabolic model of Saccharomyces cerevisiae S288C: 16 reactions and 4 genes.

1. GDP-mannose antiport
   GDP-alpha-D-mannose [cytoplasm] + GMP [Golgi] -> GDP-alpha-D-mannose [Golgi] + GMP [cytoplasm]
   Genes: VRG4 [YGL225W]
   Evidence: PMID 9395539

2. GDP-alpha-D-mannose transport
   GDP-alpha-D-mannose [cytoplasm] <-> GDP-alpha-D-mannose [Golgi]
   Genes: VRG4 [YGL225W]

3. UDPgalactose transport
   UDP-D-galactose [cytoplasm] -> UDP-D-galactose [Golgi]
   Genes: HUT1 [YPL244C]
   Evidence: PMID 11284009

4. GDP transport
   GDP [Golgi] <-> GDP [cytoplasm]

5. H+ diffusion
   H+ [cytoplasm] <-> H+ [Golgi]

6. water diffusion
   H2O [cytoplasm] <-> H2O [Golgi]

7. ceramide transport
   ceramide backbone [Golgi] -> ceramide backbone [cytoplasm]
   Note: pseudo-reaction part of the SLIMEr formalism (PR #112); units in mg/gDWh

8. inositol phosphomannosylinositol phosphoceramide transport
   inositol phosphomannosylinositol phosphoceramide backbone [Golgi] -> inositol phosphomannosylinositol phosphoceramide backbone [cytoplasm]
   Note: pseudo-reaction part of the SLIMEr formalism (PR #112); units in mg/gDWh

9. inositol-P-ceramide transport
   inositol-P-ceramide backbone [Golgi] -> inositol-P-ceramide backbone [cytoplasm]
   Note: pseudo-reaction part of the SLIMEr formalism (PR #112); units in mg/gDWh

10. mannosylinositol phosphorylceramide transport
   mannosylinositol phosphorylceramide backbone [Golgi] -> mannosylinositol phosphorylceramide backbone [cytoplasm]
   Note: pseudo-reaction part of the SLIMEr formalism (PR #112); units in mg/gDWh

11. Calcium-transporting ATPase 2 (EC 3.6.3.8) (Golgi Ca(2+)-ATPase)
   H2O [Golgi] + Ca(2+) [cytoplasm] + ATP [Golgi] -> H+ [Golgi] + phosphate [Golgi] + Ca(2+) [Golgi] + ADP [Golgi]
   Genes: PMR1 [YGL167C]
   Note: added after new annotation (PR #142)

12. Anion/proton exchange transporter GEF1 (CLC protein GEF1) (ClC-A) (ClC-Y1) (Voltage-gated chloride channel) [Cleaved into: GEF1 N-terminal; GEF1 C-terminal]
   chloride [Golgi] <-> chloride [cytoplasm]
   Genes: GEF1 [YJR040W]
   Note: added after new annotation (PR #142)

13. phosphate transport
   phosphate [cytoplasm] <-> phosphate [Golgi]
   Note: added after Gapfilling (PR #185); rhea:32823; unknown transporter

14. UDP transport
   UDP [cytoplasm] <-> UDP [Golgi]
   Note: added after Gapfilling (PR #185); unknown transporter

15. UMP transport
   UMP [cytoplasm] <-> UMP [Golgi]
   Note: added after Gapfilling (PR #185); rhea:27926; unknown transporter

16. UDP-N-acetyl-alpha-D-glucosamine transport
   UDP-N-acetyl-alpha-D-glucosamine [cytoplasm] <-> UDP-N-acetyl-alpha-D-glucosamine [Golgi]
   Note: added after Gapfilling (PR #185); seed:rxn09342; unknown transporter

Subsystem: Transport [c, g]